One subsystem of Path2Models BMID000000142671, a genome-scale metabolic model of Bacillus subtilis BEST7613: 24 reactions and 32 genes.
The model assigns no subsystems; reactions are grouped by the KEGG pathway of their KEGG reaction, so a group may be only a fragment of its pathway. Arrows are two-way because the pipeline did not curate directions.

- acetoacetate + succinyl-CoA(5-) <=> acetoacetyl-CoA(4-) + succinate(2-) in the intracellular. succinyl-CoA:acetoacetate CoA-transferase (EC 2.8.3.5), encoded by BEST7613_7050 or BEST7613_7051.
- CoA + acetoacetyl-CoA(4-) <=> 2 acetyl-CoA(4-) in the intracellular. Acetyl-CoA:acetyl-CoA C-acetyltransferase (EC 2.3.1.16, 2.3.1.9), encoded by BEST7613_1019 or BEST7613_2704 or BEST7613_3971.
- acetoacetate + acetyl-CoA(4-) <=> (3S)-3-hydroxy-3-methylglutaryl-CoA(5-) in the intracellular. (S)-3-hydroxy-3-methylglutaryl-CoA acetoacetate-lyase (acetyl-CoA-forming) (EC 4.1.3.4), encoded by BEST7613_3546.
- 2 H(+) + 3-methyl-2-oxobutanoate + Thiamine diphosphate <=> CO(2) + 2-Methyl-1-hydroxypropyl-TPP in the intracellular. R07599 (EC 1.2.4.4), encoded by BEST7613_3958 or BEST7613_3959.
- H(+) + [Dihydrolipoyllysine-residue (2-methylpropanoyl)transferase] S-(2-methylpropanoyl)dihydrolipoyllysine + Thiamine diphosphate <=> 2-Methyl-1-hydroxypropyl-TPP + Enzyme N6-(lipoyl)lysine in the intracellular. R07600 (EC 1.2.4.4), encoded by BEST7613_3958 or BEST7613_3959.
- H(+) + NADH(2-) + Enzyme N6-(lipoyl)lysine <=> dihydrolipoylprotein + NAD(+) in the intracellular. enzyme N6-(dihydrolipoyl)lysine:NAD+ oxidoreductase (EC 1.8.1.4), encoded by BEST7613_0799 or BEST7613_1529 or BEST7613_3176 or BEST7613_3960 or BEST7613_3669 or BEST7613_3670 or BEST7613_3957 or BEST7613_3958 or BEST7613_3959 or BEST7613_0796 or BEST7613_0797 or BEST7613_0798 or BEST7613_2242 or BEST7613_3173 or BEST7613_3174 or BEST7613_3175 or BEST7613_5724 or BEST7613_5746.
- dihydrolipoylprotein + 2-methylbutanoyl-CoA <=> CoA + [Dihydrolipoyllysine-residue (2-methylpropanoyl)transferase] S-(2-methylbutanoyl)dihydrolipoyllysine in the intracellular. (S)-2-methylbutanoyl-CoA:enzyme N6-(dihydrolipoyl)lysine S-(2-methylbutanoyl)transferase (EC 2.3.1.168), encoded by BEST7613_3957 or BEST7613_0799 or BEST7613_1529 or BEST7613_3176 or BEST7613_3958 or BEST7613_3959 or BEST7613_3960.
- H(+) + [Dihydrolipoyllysine-residue (2-methylpropanoyl)transferase] S-(2-methylbutanoyl)dihydrolipoyllysine + Thiamine diphosphate <=> 2-Methyl-1-hydroxybutyl-TPP + Enzyme N6-(lipoyl)lysine in the intracellular. R07604 (EC 1.2.4.4), encoded by BEST7613_3958 or BEST7613_3959 or BEST7613_0799 or BEST7613_1529 or BEST7613_3176 or BEST7613_3957 or BEST7613_3960.
- 2 H(+) + (S)-3-methyl-2-oxovalerate + Thiamine diphosphate <=> CO(2) + 2-Methyl-1-hydroxybutyl-TPP in the intracellular. R07603 (EC 1.2.4.4), encoded by BEST7613_3958 or BEST7613_3959 or BEST7613_0799 or BEST7613_1529 or BEST7613_3176 or BEST7613_3957 or BEST7613_3960.
- CoA + NAD(+) + (S)-methylmalonate semialdehyde <=> NADH(2-) + CO(2) + propionyl-CoA(4-) in the intracellular. (S)-Methylmalonate semialdehyde:NAD+ oxidoreductase (CoA-propanoylating) (EC 1.2.1.27), encoded by BEST7613_7131.
- 2 H(+) + 4-methyl-2-oxopentanoate + Thiamine diphosphate <=> CO(2) + 3-Methyl-1-hydroxybutyl-TPP in the intracellular. R07601 (EC 1.2.4.4), encoded by BEST7613_3958 or BEST7613_3959.
- H(+) + [Dihydrolipoyllysine-residue (2-methylpropanoyl)transferase] S-(3-methylbutanoyl)dihydrolipoyllysine + Thiamine diphosphate <=> 3-Methyl-1-hydroxybutyl-TPP + Enzyme N6-(lipoyl)lysine in the intracellular. R07602 (EC 1.2.4.4), encoded by BEST7613_3958 or BEST7613_3959.
- H2O + (3R)-beta-leucine zwitterion + NAD(+) <=> H(+) + NADH(2-) + NH4(+) + 3-oxo-4-methylpentanoate in the intracellular. (3R)-beta-leucine:NAD+ oxidoreductase(deaminating) (EC 1.4.1.9), encoded by BEST7613_3962.
- H(+) + NADH(2-) + NH4(+) + 4-methyl-2-oxopentanoate <=> L-leucine zwitterion + H2O + NAD(+) in the intracellular. L-leucine:NAD+ oxidoreductase (deaminating) (EC 1.4.1.9), encoded by BEST7613_3962 or BEST7613_0238 or BEST7613_4681 or BEST7613_7007.
- 4-methyl-2-oxopentanoate + L-glutamate <=> L-leucine zwitterion + 2-oxoglutarate in the intracellular. L-Leucine:2-oxoglutarate aminotransferase (EC 2.6.1.42, 2.6.1.6, 2.6.1.67), encoded by BEST7613_0238 or BEST7613_4681 or BEST7613_7007 or BEST7613_3962.
- 3-methyl-2-oxobutanoate + L-glutamate <=> L-valine zwitterion + 2-oxoglutarate in the intracellular. L-Valine:2-oxoglutarate aminotransferase (EC 2.6.1.42, 2.6.1.6), encoded by BEST7613_0238 or BEST7613_4681 or BEST7613_7007 or BEST7613_3962.
- 2-oxoglutarate + L-isoleucine zwitterion <=> (S)-3-methyl-2-oxovalerate + L-glutamate in the intracellular. L-Isoleucine:2-oxoglutarate aminotransferase (EC 2.6.1.42, 2.6.1.67), encoded by BEST7613_0238 or BEST7613_4681 or BEST7613_7007 or BEST7613_3962.
- H2O + L-isoleucine zwitterion + dioxygen <=> NH4(+) + hydrogen peroxide + (S)-3-methyl-2-oxovalerate in the intracellular. L-Isoleucine:oxygen oxidoreductase (deaminating) (EC 1.4.3.2), encoded by BEST7613_0238 or BEST7613_4681 or BEST7613_7007.
- H(+) + NADH(2-) + NH4(+) + 3-methyl-2-oxobutanoate <=> L-valine zwitterion + H2O + NAD(+) in the intracellular. L-Valine:NAD+ oxidoreductase(deaminating) (EC 1.4.1.23, 1.4.1.9), encoded by BEST7613_3962 or BEST7613_0238 or BEST7613_4681 or BEST7613_7007.
- 2-oxoglutarate + (S)-3-aminoisobutyric acid zwitterion <=> L-glutamate + (S)-methylmalonate semialdehyde in the intracellular. L-3-amino-isobutanoate:2-oxoglutarate aminotransferase (EC 2.6.1.22), encoded by BEST7613_0391.
- H(+) + (S)-methylmalonyl-CoA(5-) + ADP + phosphate <=> ATP + bicarbonate + propionyl-CoA(4-) in the intracellular. Propanoyl-CoA:carbon-dioxide ligase (ADP-forming) (EC 6.4.1.3), encoded by BEST7613_3946.
- dihydrolipoylprotein + isobutyryl-CoA <=> CoA + [Dihydrolipoyllysine-residue (2-methylpropanoyl)transferase] S-(2-methylpropanoyl)dihydrolipoyllysine in the intracellular. 2-methylpropanoyl-CoA:enzyme N6-(dihydrolipoyl)lysine S-(2-methylpropanoyl)transferase (EC 2.3.1.168), encoded by BEST7613_3957.
- dihydrolipoylprotein + isovaleryl-CoA <=> CoA + [Dihydrolipoyllysine-residue (2-methylpropanoyl)transferase] S-(3-methylbutanoyl)dihydrolipoyllysine in the intracellular. 3-methylbutanoyl-CoA:enzyme N6-(dihydrolipoyl)lysine S-(3-methylbutanoyl)transferase (EC 2.3.1.168), encoded by BEST7613_3957.
- (R)-methylmalonyl-CoA(5-) <=> (S)-methylmalonyl-CoA(5-) in the intracellular. Methylmalonyl-CoA epimerase (EC 5.1.99.1), encoded by BEST7613_3947.

Subsystem: Valine, leucine and isoleucine degradation